Coprococcus_catus_GD_7_kbase_refined (hzauzqy/Exogenous-Nutrients): Terpenoid backbone biosynthesis
Organism: Pseudocoprococcus catus
14 reactions and 9 genes.

1. 1-deoxy-D-xylulose 5-phosphate synthase (DXPS), EC 2.2.1.7
   Glyceraldehyde 3-phosphate + H+ + Pyruvate -> CO2 + 1-deoxy-D-xylulose 5-phosphate  (cytosol)
   Genes: Coprococcus_catus_GD7.fna_assembly.RAST.CDS.108

2. 1-deoxy-D-xylulose reductoisomerase, reversible (DXPRIr)
   1-deoxy-D-xylulose 5-phosphate + H+ + NADPH <-> 2-C-methyl-D-erythritol 4-phosphate + NADP+  (cytosol)
   Genes: Coprococcus_catus_GD7.fna_assembly.RAST.CDS.3039

3. 2-C-methyl-D-erythritol 4-phosphate cytidylyltransferase (MEPCT), EC 2.7.7.60
   2-C-methyl-D-erythritol 4-phosphate + CTP + H+ -> 4-(cytidine 5-diphospho)-2-C-methyl-D-erythritol + Diphosphate  (cytosol)
   Genes: Coprococcus_catus_GD7.fna_assembly.RAST.CDS.1649

4. 4-(cytidine 5-diphospho)-2-C-methyl-D-erythritol kinase (CDPMEK), EC 2.7.1.148
   4-(cytidine 5-diphospho)-2-C-methyl-D-erythritol + ATP -> 2-phospho-4-(cytidine 5-diphospho)-2-C-methyl-D-erythritol + ADP + H+  (cytosol)
   Genes: Coprococcus_catus_GD7.fna_assembly.RAST.CDS.1286

5. 2-C-methyl-D-erythritol 2,4-cyclodiphosphate synthase (MECDPS), EC 4.6.1.12
   2-phospho-4-(cytidine 5-diphospho)-2-C-methyl-D-erythritol -> 2-C-methyl-D-erythritol 2,4-cyclodiphosphate + CMP  (cytosol)
   Genes: Coprococcus_catus_GD7.fna_assembly.RAST.CDS.2082

6. 2C-methyl-D-erythritol 2,4 cyclodiphosphate dehydratase (MECDPDH2)
   2-C-methyl-D-erythritol 2,4-cyclodiphosphate + NADH -> 1-hydroxy-2-methyl-2-(E)-butenyl 4-diphosphate + H2O + NAD+  (cytosol)

7. 4-hydroxy-3-methylbut-2-enyl diphosphate reductase (NADP), reversible (DMPPS2r)
   1-hydroxy-2-methyl-2-(E)-butenyl 4-diphosphate + H+ + NADPH <-> Dimethylallyl diphosphate + H2O + NADP+  (cytosol)

8. 1-Deoxy-D-xylulose kinase (DXYLK), EC 2.7.1
   ATP + 1-deoxy-D-xylulose -> ADP + 1-deoxy-D-xylulose 5-phosphate + H+  (cytosol)
   Genes: Coprococcus_catus_GD7.fna_assembly.RAST.CDS.1036 or Coprococcus_catus_GD7.fna_assembly.RAST.CDS.2815

9. geranylgeranyltranstransferase (GGTT), EC 2.5.1.81
   2-trans,6-trans,10-trans-geranylgeranyl diphosphate(3-) + Isopentenyl diphosphate -> all-trans-Pentaprenyl diphosphate + Diphosphate  (cytosol)
   Genes: Coprococcus_catus_GD7.fna_assembly.RAST.CDS.3387 or Coprococcus_catus_GD7.fna_assembly.RAST.CDS.3386

10. trans-pentaprenyltranstransferase (PPTT), EC 2.5.1.-
   Isopentenyl diphosphate + all-trans-Pentaprenyl diphosphate -> all-trans-Hexaprenyl diphosphate + Diphosphate  (cytosol)
   Genes: Coprococcus_catus_GD7.fna_assembly.RAST.CDS.3387 or Coprococcus_catus_GD7.fna_assembly.RAST.CDS.3386

11. trans-hexaprenyltranstransferase (HEXTT), EC 2.5.1.-
   all-trans-Hexaprenyl diphosphate + Isopentenyl diphosphate -> all-trans-Heptaprenyl diphosphate + Diphosphate  (cytosol)
   Genes: Coprococcus_catus_GD7.fna_assembly.RAST.CDS.3387 or Coprococcus_catus_GD7.fna_assembly.RAST.CDS.3386

12. all-trans-Heptaprenyltransferase (HETT)
   all-trans-Heptaprenyl diphosphate + Isopentenyl diphosphate -> all-trans-Octaprenyl diphosphate + Diphosphate  (cytosol)

13. di-trans,poly-cis-Decaprenyl-diphosphate:isopentenyl-diphosphate (IPDPUPT)
   7 Isopentenyl diphosphate + trans,trans,cis-Geranylgeranyl diphosphate -> 7 Diphosphate + Undecaprenyl diphosphate  (cytosol)

14. prenyl transferase (PREN)
   Farnesyl diphosphate + 4 Isopentenyl diphosphate -> all-trans-Heptaprenyl diphosphate + 4 Diphosphate  (cytosol)
   Genes: Coprococcus_catus_GD7.fna_assembly.RAST.CDS.3387 or Coprococcus_catus_GD7.fna_assembly.RAST.CDS.3386